Phenylpropanoid biosynthesis in Cutibacterium acnes HL050PA2
Subsystem of AGORA2 Cutibacterium acnes HL050PA2, a genome-scale metabolic model of Cutibacterium acnes HL050PA2, version 2.01. It holds 4 reactions and 2 genes.

reaction | equation | compartment | EC | gene rule | PMID
CALDHOR: Coniferyl aldehyde:NADP oxidoreductase | Coniferaldehyde + H2O + NADP+ ⇌ Ferulate + 2 H+ + NADPH | cytosol | - | HMPREF9599_RS08310 or WP_002531679.1 | -
CALDOR: Coniferyl aldehyde:NAD oxidoreductase | Coniferaldehyde + H2O + NAD+ ⇌ Ferulate + 2 H+ + NADH | cytosol | - | WP_002531679.1 or HMPREF9599_RS08310 | -
SALDOR: sinapoyl aldehyde:NADP oxidoreductase | H2O + NADP+ + Sinapaldehyde ⇌ 2 H+ + NADPH + Sinapate | cytosol | - | WP_002531679.1 or HMPREF9599_RS08310 | -
SPLALDOR: sinapoyl aldehyde:NAD oxidoreductase | H2O + NAD+ + Sinapaldehyde ⇌ 2 H+ + NADH + Sinapate | cytosol | - | WP_002531679.1 or HMPREF9599_RS08310 | -

Genes: HMPREF9599_RS08310, WP_002531679.1